One subsystem of . (ModelSEED/MicrobiomeNotebooks), a genome-scale metabolic model of Bacteroides stercoris ATCC 43183: 23 reactions and 22 genes.
The model file names no subsystems; reactions are grouped by the subsystem or pathway that their identifiers have in BiGG, VMH, KEGG or MetaCyc, so a group may be only a fragment of its pathway.

reaction | equation | compartment | EC | gene rule | PMID
UTP:D-Tagatose 6-phosphate 1-phosphotransferase | UTP + D-Tagatose 6-phosphate → UDP + H+ + D-Tagatose 1,6-biphosphate | cytosol | 2.7.1.11 | PGJOII_03980 or PGJOII_15650 or PGJOII_17080 | -
ATP:D-tagatose-6-phosphate 1-phosphotransferase | ATP + D-Tagatose 6-phosphate ⇌ ADP + H+ + D-Tagatose 1,6-biphosphate | cytosol | 2.7.1.11, 2.7.1.144, 2.7.1.56 | PGJOII_03980 or PGJOII_15650 or PGJOII_17080 | -
ITP:D-Tagatose 6-phosphate 1-phosphotransferase | ITP + D-Tagatose 6-phosphate ⇌ H+ + IDP + D-Tagatose 1,6-biphosphate | cytosol | 2.7.1.11 | PGJOII_03980 or PGJOII_15650 or PGJOII_17080 | -
3-O-alpha-D-Galactosyl-1D-myo-inositol galactohydrolase | H2O + Galactinol ⇌ Galactose + L-Inositol | cytosol | 3.2.1.22 | PGJOII_04860 | -
Epimelibiose galactohydrolase | H2O + Epimelibiose ⇌ Galactose + D-Mannose | cytosol | 3.2.1.22 | PGJOII_04860 | -
melibiose galactohydrolase | H2O + Melibiose ⇌ D-Glucose + Galactose | cytosol | 3.2.1.22 | PGJOII_04860 | -
Galactosylglycerol galactohydrolase | H2O + Galactosylglycerol ⇌ Glycerol + Galactose | cytosol | 3.2.1.22 | PGJOII_04860 | -
ATP:D-galactose 1-phosphotransferase | ATP + Galactose → ADP + H+ + D-Galactose 1-phosphate | cytosol | 2.7.1.6 | PGJOII_08445 | -
ATP:D-galactose 1-phosphotransferase | ATP + alpha-D-Galactose ⇌ ADP + H+ + D-Galactose 1-phosphate | cytosol | 2.7.1.6 | PGJOII_08445 | -
Melibiitol galactohydrolase | H2O + Melibiitol ⇌ Galactose + Sorbitol | cytosol | 3.2.1.22 | PGJOII_04860 | -
D-galactose 1-epimerase | Galactose ⇌ alpha-D-Galactose | cytosol | - | PGJOII_08455 or PGJOII_17365 | -
Lactose galactohydrolase | H2O + LACT ⇌ Galactose + ALPHA-D-GLUCOSE | cytosol | 3.2.1.108, 3.2.1.23 | PGJOII_00220 or PGJOII_04385 or PGJOII_05190 or PGJOII_05260 or PGJOII_06645 or PGJOII_07580 or PGJOII_07675 or PGJOII_10250 | -
CTP:D-Tagatose 6-phosphate 1-phosphotransferase | CTP + D-Tagatose 6-phosphate → H+ + CDP + D-Tagatose 1,6-biphosphate | cytosol | 2.7.1.11 | PGJOII_03980 or PGJOII_15650 or PGJOII_17080 | -
Stachyose fructohydrolase | H2O + Stachyose ⇌ D-Fructose + Manninotriose | cytosol | 3.2.1.26 | PGJOII_07365 | -
rxn03838 | H2O + Manninotriose → Galactose + Melibiose | cytosol | 3.2.1.22 | PGJOII_04860 | -
UDPglucose 4-epimerase | UDP-glucose ⇌ UDP-galactose | cytosol | 5.1.3.2 | PGJOII_09940 or PGJOII_12550 or PGJOII_16360 | -
UDP-D-galactopyranose furanomutase | UDP-galactose ⇌ UDP-D-galacto-1,4-furanose | cytosol | 5.4.99.9 | PGJOII_04060 | -
N-Acetyl-D-galactosamine 6-phosphate amidohydrolase | H2O + N-Acetyl-D-galactosamine 6-phosphate ⇌ Acetate + D-Galactosamine 6-phosphate | cytosol | 3.5.1.25 | PGJOII_08275 or PGJOII_14090 | -
a-galactosidase (stachyose) | H2O + Stachyose → Galactose + Melitose | cytosol | 3.2.1.22 | PGJOII_04860 | -
Raffinose galactohydrolase | H2O + Melitose → Sucrose + Galactose | cytosol | 3.2.1.22 | PGJOII_04860 | -
sucrose glucohydrolase | H2O + Sucrose → D-Glucose + D-Fructose | cytosol | 3.2.1.10, 3.2.1.20, 3.2.1.48 | PGJOII_07365 | -
Raffinose fructohydrolase | H2O + Melitose → D-Fructose + Melibiose | cytosol | 3.2.1.26 | PGJOII_07365 | -
UDP-galactose:myo-inositol 3-alpha-D-galactosyltransferase | UDP + Galactinol → UDP-galactose + L-Inositol | cytosol | 2.4.1.123 | - | -

Genes: PGJOII_03980, PGJOII_15650, PGJOII_17080, PGJOII_04860, PGJOII_07365, PGJOII_09940, PGJOII_12550, PGJOII_16360, PGJOII_04060, PGJOII_08275, PGJOII_14090, PGJOII_08445, PGJOII_08455, PGJOII_17365, PGJOII_00220, PGJOII_04385, PGJOII_05190, PGJOII_05260, PGJOII_06645, PGJOII_07580, PGJOII_07675, PGJOII_10250

Subsystem: Galactose metabolism